Methane metabolism in Paracidovorax konjaci
Subsystem of 32040.0 (lanl/friendlyNets), a genome-scale metabolic model of Paracidovorax konjaci. It holds 5 reactions and 4 genes.
The model file names no subsystems; reactions are grouped by the subsystem or pathway that their identifiers have in BiGG, VMH, KEGG or MetaCyc, so a group may be only a fragment of its pathway.

1. D-Fructose-1,6-bisphosphate 1-phosphohydrolase, EC 3.1.3.11
   H2O + D-fructose-1,6-bisphosphate → D-fructose-6-phosphate + Phosphate  (cytosol)
   Genes: SFD95996.1

2. D-fructose-1,6-bisphosphate D-glyceraldehyde-3-phosphate-lyase (glycerone-phosphate-forming), EC 4.1.2.13
   D-fructose-1,6-bisphosphate ⇌ Glycerone-phosphate + Glyceraldehyde3-phosphate  (cytosol)
   Genes: SFD88996.1

3. S-(hydroxymethyl)glutathione dehydrogenase, EC 1.-.-.-, 1.1.1.284
   S-(Hydroxymethyl)glutathione + NAD ⇌ S-Formylglutathione + NADH + H+  (cytosol)
   Genes: SFD58282.1

4. S-Formylglutathione hydrolase, EC 3.1.2.12
   H2O + S-Formylglutathione ⇌ GSH + Formate + H+  (cytosol)
   Genes: SFD58295.1

5. S-(hydroxymethyl)glutathione synthase, EC 4.4.1.22
   GSH + Formaldehyde ⇌ S-(Hydroxymethyl)glutathione  (cytosol)